# Glycerophospholipid metabolism - Burkholderiales bacterium GJ-E10
KEGG pathway bbag00564
Organism: Burkholderiales bacterium GJ-E10 (Prokaryotes > Bacteria > Betaproteobacteria > unclassified Burkholderiales)
Genes are placed on KEGG's reference pathway by orthology. The organism may not use every step.
Only part of this genome's gene assignments is listed here.
Class: Metabolism > Lipid metabolism

[Phosphatidylethanolamine (PE) biosynthesis, PA => PS => PE (module M00093, complete in this genome)]
1. Phosphatidate => CDP-diacylglycerol. CTP + Phosphatidate <=> Diphosphate + CDP-diacylglycerol (R01799, EC 2.7.7.41). Catalysed by phosphatidate cytidylyltransferase: E1O_15490.
2. CDP-diacylglycerol => Phosphatidylserine. CDP-diacylglycerol + L-Serine <=> CMP + Phosphatidylserine (R01800, EC 2.7.8.8). Catalysed by CDP-diacylglycerol---serine O-phosphatidyltransferase: E1O_07170.
3. Phosphatidylserine => Phosphatidylethanolamine. Phosphatidylserine <=> Phosphatidylethanolamine + CO2 (R02055, EC 4.1.1.65). Catalysed by phosphatidylserine decarboxylase: E1O_07160.

[Further reactions]
* 1,2-Diacyl-sn-glycerol => Phosphatidate. ATP + 1,2-Diacyl-sn-glycerol <=> ADP + Phosphatidate (R02240, EC 2.7.1.107). Catalysed by diacylglycerol kinase (ATP): E1O_00230.
* sn-Glycero-3-phosphocholine => sn-Glycerol 3-phosphate + Choline. sn-Glycero-3-phosphocholine + H2O <=> Choline + sn-Glycerol 3-phosphate (R01030, EC 3.1.4.46). Catalysed by glycerophosphoryl diester phosphodiesterase: E1O_00640.
* sn-Glycerol 3-phosphate <=> Glycerone phosphate. sn-Glycerol 3-phosphate + NAD+ <=> Glycerone phosphate + NADH + H+ (R00842, EC 1.1.1.94). Catalysed by glycerol-3-phosphate dehydrogenase (NAD(P)+): E1O_27260.
* 1-Acyl-sn-glycerol 3-phosphate => Phosphatidate. Phosphatidate + CoA <=> 1-Acyl-sn-glycerol 3-phosphate + Acyl-CoA (R02241, EC 2.3.1.51). Catalysed by 1-acyl-sn-glycerol-3-phosphate acyltransferase: E1O_01840, E1O_04370, E1O_05040, E1O_12420, E1O_21980.
* sn-Glycerol 3-phosphate <=> Glycerone phosphate. sn-Glycerol 3-phosphate + NADP+ <=> Glycerone phosphate + NADPH + H+ (R00844, EC 1.1.1.94). Catalysed by glycerol-3-phosphate dehydrogenase (NAD(P)+): E1O_27260.
* sn-Glycerol 3-phosphate <=> Glycerone phosphate. sn-Glycerol 3-phosphate + FAD <=> Glycerone phosphate + FADH2 (R00848, EC 1.1.5.3). Catalysed by glycerol-3-phosphate dehydrogenase subunit C: E1O_04590.
* sn-Glycerol 3-phosphate => 1-Acyl-sn-glycerol 3-phosphate. Acyl phosphate + sn-Glycerol 3-phosphate <=> 1-Acyl-sn-glycerol 3-phosphate + Orthophosphate (R12241, EC 2.3.1.275). Catalysed by acyl phosphate:glycerol-3-phosphate acyltransferase: E1O_18280.
* sn-Glycero-3-phosphoethanolamine => Ethanolamine + sn-Glycerol 3-phosphate. sn-Glycero-3-phosphoethanolamine + H2O <=> Ethanolamine + sn-Glycerol 3-phosphate (R01470, EC 3.1.4.46). Catalysed by glycerophosphoryl diester phosphodiesterase: E1O_00640.
* CDP-diacylglycerol => Phosphatidate. CDP-diacylglycerol + H2O <=> CMP + Phosphatidate (R01797, EC 3.6.1.26). Catalysed by CDP-diacylglycerol pyrophosphatase: E1O_29440.
* CDP-diacylglycerol => Phosphatidylglycerophosphate. CDP-diacylglycerol + sn-Glycerol 3-phosphate <=> CMP + Phosphatidylglycerophosphate (R01801, EC 2.7.8.5). Catalysed by CDP-diacylglycerol---glycerol-3-phosphate 3-phosphatidyltransferase: E1O_17640.
* Phosphatidylglycerophosphate => Phosphatidylglycerol. Phosphatidylglycerophosphate + H2O <=> Phosphatidylglycerol + Orthophosphate (R02029, EC 3.1.3.27). Catalysed by phosphatidylglycerophosphatase A: E1O_22180.
* CDP-diacylglycerol + Phosphatidylglycerol => Cardiolipin. Phosphatidylglycerol + CDP-diacylglycerol <=> Cardiolipin + CMP (R02030, EC 2.7.8.41). Catalysed by cardiolipin synthase (CMP-forming): E1O_17640.
* Phosphatidylglycerol => Cardiolipin. 2 Phosphatidylglycerol <=> Cardiolipin + Glycerol (R07390, EC 2.7.8.-). Catalysed by cardiolipin synthase A/B: E1O_29900.

[Modules complete in this genome]
* Phosphatidylethanolamine (PE) biosynthesis, PA => PS => PE (M00093)
